One subsystem of 1203593.0 (lanl/friendlyNets), a genome-scale metabolic model of Veillonella sp. HPA0037: 10 reactions and 8 genes.
The model file names no subsystems; reactions are grouped by the subsystem or pathway that their identifiers have in BiGG, VMH, KEGG or MetaCyc, so a group may be only a fragment of its pathway.

1. 5-methyltetrahydrofolate:NADP+ oxidoreductase, EC 1.5.1.20
   NADP + 5-Methyltetrahydrofolate <=> NADPH + 5-10-Methylenetetrahydrofolate + H+  (cytosol)
   Genes: EPD79106.1

2. 5,10-methylenetetrahydrofolate:NADP+ oxidoreductase, EC 1.5.1.5
   NADP + 5-10-Methylenetetrahydrofolate <=> 5-10-Methenyltetrahydrofolate + NADPH  (cytosol)
   Genes: EPD77574.1

3. 5,10-Methenyltetrahydrofolate 5-hydrolase(decyclizing), EC 3.5.4.9
   H2O + 5-10-Methenyltetrahydrofolate <=> H+ + 10-Formyltetrahydrofolate  (cytosol)
   Genes: EPD77574.1

4. 5-Formiminotetrahydrofolate ammonia-lyase (cyclizing), EC 4.3.1.4
   NH3 + 5-10-Methenyltetrahydrofolate => 5-Formiminotetrahydrofolate + 2 H+  (cytosol)
   Genes: EPD79787.1

5. rxn03005, EC 2.1.2.2
   N-Formyl-GAR + 2 H+ + Tetrahydrofolate <=> GAR + H2O + 5-10-Methenyltetrahydrofolate  (cytosol)
   Genes: EPD79291.1

6. S-Aminomethyldihydrolipoylprotein:(6S)-tetrahydrofolate aminomethyltransferase (ammonia-forming), EC 2.1.2.10
   H2O + 5-10-Methenyltetrahydrofolate <=> H+ + 5-Formyltetrahydrofolate  (cytosol)
   Genes: EPD80359.1

7. 5-Formyltetrahydrofolate cyclo-ligase (ADP-forming), EC 6.3.3.2
   5-Formyltetrahydrofolate + ATP => ADP + Phosphate + 5-10-Methenyltetrahydrofolate  (cytosol)
   Genes: EPD77288.1

8. Formate:tetrahydrofolate ligase (ADP-forming), EC 6.3.4.3
   ATP + Formate + Tetrahydrofolate => ADP + Phosphate + 10-Formyltetrahydrofolate  (cytosol)
   Genes: EPD79788.1

9. 5,6,7,8-Tetrahydrofolate:NADP+ oxidoreductase, EC 1.5.1.3
   NADP + Tetrahydrofolate <=> NADPH + H+ + Dihydrofolate  (cytosol)
   Genes: EPD77141.1

10. Dihydrofolate:NADP+ oxidoreductase, EC 1.5.1.3
   Dihydrofolate + NADP <=> Folate + NADPH + H+  (cytosol)
   Genes: EPD77141.1

Genes: EPD79106.1, EPD77574.1, EPD79787.1, EPD77288.1, EPD79788.1, EPD79291.1, EPD80359.1, EPD77141.1

Subsystem: One carbon pool by folate